One subsystem of EMBL GEMs Eubacterium hallii DSM 3353, a genome-scale metabolic model of Eubacterium hallii DSM 3353: 3 reactions and 1 gene.
The model file names no subsystems; reactions are grouped by the subsystem or pathway that their identifiers have in BiGG, VMH, KEGG or MetaCyc, so a group may be only a fragment of its pathway.

1. FACOALPREPH
   ATP + CoA + Phthiocerol precursor => AMP + Diphosphate + Phthiocerol precursor bound coenzyme A  (cytosol)

2. PREPTTA
   Acyl carrier protein + Phthiocerol precursor bound coenzyme A <=> CoA + Phthiocerol precursor bound ACP  (cytosol)

3. PREPHACPH
   H2O + Phthiocerol precursor bound ACP => Acyl carrier protein + H+ + Phthiocerol precursor  (cytosol)
   Genes: WP_005344230.1

Subsystem: Membrane Metabolism